Cardiolipin Biosynthesis CL(14:0/16:0/18:1(11Z)/20:0) (SMP0096572, PW097595)

Organism: Drosophila melanogaster
Category: Metabolite Pathway / Metabolic

Description
Cardiolipin (CL) is an important component of the inner mitochondrial membrane where it constitutes about 20% of the total lipid composition. It is essential for the optimal function of numerous enzymes that are involved in mitochondrial energy metabolism (Wikipedia). Cardiolipin biosynthesis occurs mainly in the mitochondria, but there also exists an alternative synthesis route for CDP-diacylglycerol that takes place in the endoplasmic reticulum. This second route may supplement this pathway. All membrane-localized enzymes are coloured dark green in the image. First, dihydroxyacetone phosphate (or glycerone phosphate) from glycolysis is used by the cytosolic enzyme glycerol-3-phosphate dehydrogenase [NAD(+)] to synthesize sn-glycerol 3-phosphate. Second, the mitochondrial outer membrane enzyme glycerol-3-phosphate acyltransferase esterifies an acyl-group to the sn-1 position of sn-glycerol 3-phosphate to form 1-acyl-sn-glycerol 3-phosphate (lysophosphatidic acid or LPA). Third, the enzyme 1-acyl-sn-glycerol-3-phosphate acyltransferase converts LPA into phosphatidic acid (PA or 1,2-diacyl-sn-glycerol 3-phosphate) by esterifying an acyl-group to the sn-2 position of the glycerol backbone. PA is then transferred to the inner mitochondrial membrane to continue cardiolipin synthesis. Fourth, magnesium-dependent phosphatidate cytidylyltransferase catalyzes the conversion of PA into CDP-diacylglycerol. Fifth, CDP-diacylglycerol--glycerol-3-phosphate 3-phosphatidyltransferase synthesizes phosphatidylglycerophosphate (PGP). Sixth, phosphatidylglycerophosphatase and protein-tyrosine phosphatase dephosphorylates PGP to form phosphatidylglycerol (PG). Last, cardiolipin synthase catalyzes the synthesis of cardiolipin by transferring a phosphatidyl group from a second CDP-diacylglycerol to PG. It requires a divalent metal cation cofactor.

Steps
1. NADH + Dihydroxyacetone phosphate + Hydrogen Ion => NAD + Glycerol 3-phosphate; catalysed by Glycerol-3-phosphate dehydrogenase [NAD(+)], cytoplasmic (Gpdh)
2. Tetradecanoyl-CoA + Glycerol 3-phosphate => Coenzyme A + LPA(14:0/0:0); catalysed by BcDNA.GH07066 (mino)
3. Palmityl-CoA + LPA(14:0/0:0) => Coenzyme A + PA(14:0/16:0); catalysed by 1-acyl-sn-glycerol-3-phosphate acyltransferase (Agpat1)
4. Transport: PA(14:0/16:0) [Mitochondrial Outer Membrane] => PA(14:0/16:0) [Mitochondrial Inner Membrane]
5. Cytidine triphosphate + PA(14:0/16:0) => CDP-DG(14:0/16:0) + Pyrophosphate; catalysed by Phosphatidate cytidylyltransferase (CdsA-RA); EC 2.7.7.41
6. CDP-DG(14:0/16:0) + Glycerol 3-phosphate => PGP(14:0/16:0) + Cytidine monophosphate; catalysed by CDP-diacylglycerol--glycerol-3-phosphate 3-phosphatidyltransferase (PL D); EC 2.7.8.5
7. PGP(14:0/16:0) + Water => PG(14:0/16:0) + Phosphate; catalysed by Phosphatidylglycerophosphatase and protein-tyrosine phosphatase 1 (PTPMT1)
8. PG(14:0/16:0) + CDP-DG(18:1(11Z)/20:0) => Cytidine monophosphate + CL(14:0/16:0/18:1(11Z)/20:0); catalysed by Probable cardiolipin synthase (CMP-forming) (CLS)

Linked pathways
Glycolysis via Dihydroxyacetone phosphate

Proteins
Phosphatidate cytidylyltransferase (CdsA-RA, B6IDT4); BcDNA.GH07066 (mino, Q9Y137); 1-acyl-sn-glycerol-3-phosphate acyltransferase (Agpat1, Q9VYJ4); Glycerol-3-phosphate dehydrogenase [NAD(+)], cytoplasmic (Gpdh, Q9VML0); CDP-diacylglycerol--glycerol-3-phosphate 3-phosphatidyltransferase (PL D, Q9VE36); Phosphatidylglycerophosphatase and protein-tyrosine phosphatase 1 (PTPMT1, Q9VCI6); Probable cardiolipin synthase (CMP-forming) (CLS, Q9VBN4)

Metabolites
CDP-DG(14:0/16:0); CDP-DG(18:1(11Z)/20:0); CL(14:0/16:0/18:1(11Z)/20:0); Coenzyme A; Cytidine monophosphate; Cytidine triphosphate; Dihydroxyacetone phosphate; Glycerol 3-phosphate; Hydrogen Ion; LPA(14:0/0:0); NAD; NADH; PA(14:0/16:0); PG(14:0/16:0); PGP(14:0/16:0); Palmityl-CoA; Phosphate; Pyrophosphate; Tetradecanoyl-CoA; Water

References
PMID 21676256, PMID 22409430, PMID 21985965, PMID 10731132, PMID 12537568, PMID 12537572